Ligilactobacillus_salivarius_MAG_01_testmultiplegenomes (TheMEMOLab/SalmonMicrobialGenomeAtlas_SMGA): Glutamate metabolism
Organism: Ligilactobacillus salivarius
5 reactions and 8 genes.

1. D-alanine transaminase (ALATA_D), EC 2.6.1.21
   2-Oxoglutarate + D-alanine ⇌ D-Glutamate + Pyruvate  (cytosol)
   Genes: Ligilactobacillus_salivarius_MAG_01__testmultiplegenomes.RAST.CDS.184

2. glutamate racemase (GLUR), EC 5.1.1.3
   D-Glutamate ⇌ L-glutamate  (cytosol)
   Genes: Ligilactobacillus_salivarius_MAG_01__testmultiplegenomes.RAST.CDS.547

3. Glutamine Synthetase (GLNS), EC 6.3.1.2
   ATP + L-glutamate + Ammonium → ADP + L-glutamine + H+ + phosphate  (cytosol)
   Genes: Ligilactobacillus_salivarius_MAG_01__testmultiplegenomes.RAST.CDS.1426

4. glutaminase (GLUN), EC 1.4.1.13, 1.4.7.1, 3.5.1.2
   L-glutamine + H2O → L-glutamate + Ammonium  (cytosol)
   Genes: (Ligilactobacillus_salivarius_MAG_01__testmultiplegenomes.RAST.CDS.554 or Ligilactobacillus_salivarius_MAG_01__testmultiplegenomes.RAST.CDS.858) or (Ligilactobacillus_salivarius_MAG_01__testmultiplegenomes.RAST.CDS.857 or Ligilactobacillus_salivarius_MAG_01__testmultiplegenomes.RAST.CDS.555)

5. glutamate dehydrogenase (NADP) (GLUDy), EC 1.4.1.13, 1.4.1.3, 1.4.1.4
   L-glutamate + H2O + NADP+ ⇌ 2-Oxoglutarate + H+ + NADPH + Ammonium  (cytosol)
   Genes: Ligilactobacillus_salivarius_MAG_01__testmultiplegenomes.RAST.CDS.397